One subsystem of AGORA2 Streptococcus pneumoniae 2071004, a genome-scale metabolic model of Streptococcus pneumoniae 2071004, version 2.01: 123 reactions and 15 genes.

1. 14-methyl-hexa-decanoyl-ACP[acyl-carrier-protein] transferase, EC 2.3.1.180
   14-methyl-hexa-decanoyl-ACP + CoA <-> acyl carrier protein + fa12coa,Anteiso-C17:0 CoA Anteisoheptadecanoyl-CoA  (cytosol)
   Genes: AMCSP07_RS05275

2. 2-methylbutanoyl-CoA[acyl-carrier-protein] transferase, EC 2.3.1.180
   2-methylbutanoyl-CoA(4-) + acyl carrier protein <-> 2-methylbutanoyl-ACP,2-methylbutyryl-ACP + CoA  (cytosol)
   Genes: AMCSP07_RS05275

3. 12-methyl-tetra-decanoyl-ACP[acyl-carrier-protein] transferase, EC 2.3.1.180
   12-methyl-tetra-decanoyl-ACP + CoA <-> acyl carrier protein + fa4coa,Anteiso-C15:0 CoA Anteisopentadecanoyl-CoA  (cytosol)
   Genes: AMCSP07_RS05275

4. 2-methylpropionyl-CoA[acyl-carrier-protein] transferase, EC 2.3.1.180
   acyl carrier protein + isobutyryl-CoA(4-) <-> 2-methylpropionyl-ACP,isobutyryl-ACP + CoA  (cytosol)
   Genes: AMCSP07_RS05275

5. 14-methyl-pentadecanoyl-ACP[acyl-carrier-protein] transferase, EC 2.3.1.180
   14-methyl-pentadecanoyl-ACP + CoA <-> acyl carrier protein + fa6coa,Iso-C16:0 CoA Isohexadecanoyl-CoA  (cytosol)
   Genes: AMCSP07_RS05275

6. 15-methyl-hexa-decanoyl-ACP[acyl-carrier-protein] transferase, EC 2.3.1.180
   15-methyl-hexa-decanoyl-ACP + CoA <-> acyl carrier protein + fa11coa, Iso-C17:0 CoA Isoheptadecanoyl-CoA  (cytosol)
   Genes: AMCSP07_RS05275

7. 13-methyl-tetra-decanoyl-ACP[acyl-carrier-protein] transferase, EC 2.3.1.180
   13-methyl-tetra-decanoyl-ACP + CoA <-> acyl carrier protein + fa3coa,Iso-C15:0 CoA Isopentadecanoyl-CoA  (cytosol)
   Genes: AMCSP07_RS05275

8. 12-methyl-tridecanoyl-ACP[acyl-carrier-protein] transferase, EC 2.3.1.180
   12-methyl-tridecanoyl-ACP + CoA <-> acyl carrier protein + fa1coa,Iso-C14:0 CoA Isotetradecanoyl-CoA  (cytosol)
   Genes: AMCSP07_RS05275

9. 3-methylbutanoyl-CoA[acyl-carrier-protein] transferase, EC 2.3.1.180
   acyl carrier protein + Isovaleryl-CoA <-> 3-methylbutanoyl-ACP,isovaleryl-ACP + CoA  (cytosol)
   Genes: AMCSP07_RS05275

10. hexadecanoyl-ACP[acyl-carrier-protein] transferase, EC 2.3.1.180
   CoA + Palmitoyl-ACP (n-C16:0ACP) <-> acyl carrier protein + Palmitoyl-CoA (n-C16:0CoA)  (cytosol)
   Genes: AMCSP07_RS05275

11. stearyl-ACP[acyl-carrier-protein] transferase, EC 2.3.1.180
   CoA + Octadecanoyl-ACP (n-C18:0ACP) <-> acyl carrier protein + Stearoyl-CoA (n-C18:0CoA)  (cytosol)
   Genes: AMCSP07_RS05275

12. tetradecanoyl-ACP[acyl-carrier-protein] transferase, EC 2.3.1.180
   CoA + Myristoyl-ACP (n-C14:0ACP) <-> acyl carrier protein + Tetradecanoyl-CoA (n-C14:0CoA)  (cytosol)
   Genes: AMCSP07_RS05275

13. myristoyl-1-acylglycerol-3-phosphate O-acyltransferase, EC 2.3.1.51
   1-tetradecanoyl-sn-glycerol 3-phosphate + Tetradecanoyl-CoA (n-C14:0CoA) -> CoA + 1,2-ditetradecanoyl-sn-glycerol 3-phosphate  (cytosol)
   Genes: AMCSP07_RS10530

14. CDP-diacylglycerol synthetase (n-C14:0), EC 2.7.7.41
   CTP + H+ + 1,2-ditetradecanoyl-sn-glycerol 3-phosphate -> CDP-1,2-ditetradecanoylglycerol + Diphosphate  (cytosol)
   Genes: AMCSP07_RS04540

15. Phosphatidylglycerol synthase (n-C14:0), EC 2.7.8.5
   CDP-1,2-ditetradecanoylglycerol + Glycerol 3-phosphate -> CMP + H+ + Phosphatidylglycerophosphate (ditetradecanoyl, n-C14:0)  (cytosol)
   Genes: AMCSP07_RS13585

16. phosphatidylglycerol phosphate phosphatase (n-C14:0), EC 3.1.3.27
   H2O + Phosphatidylglycerophosphate (ditetradecanoyl, n-C14:0) -> Phosphatidylglycerol (ditetradecanoyl, n-C14:0) + phosphate  (cytosol)
   Genes: AMCSP07_RS12030

17. myristoyl-cardiolipin synthase, EC 2.7.8.-
   2 Phosphatidylglycerol (ditetradecanoyl, n-C14:0) <-> cardiolipin (tetratetradecanoyl, n-C14:0) + Glycerol  (cytosol)
   Genes: AMCSP07_RS04230

18. palmitoyl-cardiolipin synthase, EC 2.7.8.-
   2 Phosphatidylglycerol (dihexadecanoyl, n-C16:0) <-> cardiolipin (tetrahexadecanoyl, n-C16:0) + Glycerol  (cytosol)
   Genes: AMCSP07_RS04230

19. stearoyl-cardiolipin synthase, EC 2.7.8.-
   2 Phosphatidylglycerol (dioctadecanoyl, n-C18:0) <-> cardiolipin (tetraoctadecanoyl, n-C18:0) + Glycerol  (cytosol)
   Genes: AMCSP07_RS04230

20. anteisopentadecanoyl-cardiolipin synthase, EC 2.7.8.-
   2 Phosphatidylglycerol (12-methyl-tetradecanoyl, anteiso-C15) <-> cardiolipin (12-methyl-tetradecanoyl, anteiso-C15) + Glycerol  (cytosol)
   Genes: AMCSP07_RS04230

21. anteisoheptadecanoyl-cardiolipin synthase, EC 2.7.8.-
   2 Phosphatidylglycerol (14-methyl-hexadecanoyl, anteiso-C17) <-> cardiolipin (14-methyl-hexadecanoyl, anteiso-C17) + Glycerol  (cytosol)
   Genes: AMCSP07_RS04230

22. isotetradecanoyl-cardiolipin synthase, EC 2.7.8.-
   2 Phosphatidylglycerol (12-methyltridecanoyl, iso-C14) <-> cardiolipin (12-methyl-tridecanoyl, iso-C14) + Glycerol  (cytosol)
   Genes: AMCSP07_RS04230

23. isopentadecanoyl-cardiolipin synthase, EC 2.7.8.-
   2 Phosphatidylglycerol (13-methyltetradecanoyl, iso-C15) <-> cardiolipin (13-methyl-tetradecanoyl, iso-C15) + Glycerol  (cytosol)
   Genes: AMCSP07_RS04230

24. isohexadecanoyl-cardiolipin synthase, EC 2.7.8.-
   2 Phosphatidylglycerol (14-methylpentadecanoyl, iso-C16) <-> cardiolipin (14-methyl-pentadecanoyl, iso-C16) + Glycerol  (cytosol)
   Genes: AMCSP07_RS04230

25. isoheptadecanoyl-cardiolipin synthase, EC 2.7.8.-
   2 Phosphatidylglycerol (15-methyl-hexadecanoyl, iso-C17) <-> cardiolipin (15-methyl-hexadecanoyl, iso-C17) + Glycerol  (cytosol)
   Genes: AMCSP07_RS04230

26. Glycerol dehydrogenase, EC 1.1.1.6
   Glycerol + NAD+ -> glycerone + H+ + NADH  (cytosol)
   Genes: AMCSP07_RS04500

27. Glycerol Kinase, EC 2.7.1.30
   ATP + Glycerol -> ADP + Glycerol 3-phosphate + H+  (cytosol)
   Genes: AMCSP07_RS13400

28. glycerol-3-phosphate acyltransferase (C12:0), EC 2.3.1.15
   Dodecanoyl-ACP (n-C12:0ACP) + Glycerol 3-phosphate -> 1-acyl-sn-glycerol 3-phosphate(2-) + acyl carrier protein  (cytosol)
   Genes: AMCSP07_RS03455 and AMCSP07_RS07115

29. 1-tetradecanoyl-sn-glycerol 3-phosphate O-acyltransferase (n-C12:0), EC 2.3.1.51
   1-acyl-sn-glycerol 3-phosphate(2-) + Dodecanoyl-ACP (n-C12:0ACP) -> acyl carrier protein + 1,2-didodecanoyl-sn-glycerol 3-phosphate  (cytosol)
   Genes: AMCSP07_RS10530

30. CDP-diacylglycerol synthetase (n-C12:0), EC 2.7.7.41
   CTP + H+ + 1,2-didodecanoyl-sn-glycerol 3-phosphate -> CDP-1,2-didodecanoylglycerol + Diphosphate  (cytosol)
   Genes: AMCSP07_RS04540

31. Phosphatidylglycerol synthase (n-C12:0), EC 2.7.8.5
   CDP-1,2-didodecanoylglycerol + Glycerol 3-phosphate -> CMP + H+ + Phosphatidylglycerophosphate (didodecanoyl, n-C12:0)  (cytosol)
   Genes: AMCSP07_RS13585

32. phosphatidylglycerol phosphate phosphatase (n-C14:0), EC 3.1.3.27
   H2O + Phosphatidylglycerophosphate (didodecanoyl, n-C12:0) -> Phosphatidylglycerol (didodecanoyl, n-C12:0) + phosphate  (cytosol)
   Genes: AMCSP07_RS12030

33. glycerol-3-phosphate acyltransferase (C14:0), EC 2.3.1.15
   Glycerol 3-phosphate + Myristoyl-ACP (n-C14:0ACP) -> 1-tetradecanoyl-sn-glycerol 3-phosphate + acyl carrier protein  (cytosol)
   Genes: AMCSP07_RS03455 and AMCSP07_RS07115

34. 1-tetradecanoyl-sn-glycerol 3-phosphate O-acyltransferase (n-C14:0), EC 2.3.1.51
   1-tetradecanoyl-sn-glycerol 3-phosphate + Myristoyl-ACP (n-C14:0ACP) -> acyl carrier protein + 1,2-ditetradecanoyl-sn-glycerol 3-phosphate  (cytosol)
   Genes: AMCSP07_RS10530

35. glycerol-3-phosphate acyltransferase (C14:1), EC 2.3.1.15
   Glycerol 3-phosphate + cis-tetradec-7-enoyl-[acyl-carrier protein] (n-C14:1) -> 1-tetradec-7-enoyl-sn-glycerol 3-phosphate + acyl carrier protein  (cytosol)
   Genes: AMCSP07_RS03455 and AMCSP07_RS07115

36. 1-tetradec-7-enoyl-sn-glycerol 3-phosphate O-acyltransferase (n-C14:1), EC 2.3.1.51
   1-tetradec-7-enoyl-sn-glycerol 3-phosphate + cis-tetradec-7-enoyl-[acyl-carrier protein] (n-C14:1) -> acyl carrier protein + 1,2-ditetradec-7-enoyl-sn-glycerol 3-phosphate  (cytosol)
   Genes: AMCSP07_RS10530

37. CDP-diacylglycerol synthetase (n-C14:1), EC 2.7.7.41
   CTP + H+ + 1,2-ditetradec-7-enoyl-sn-glycerol 3-phosphate -> CDP-1,2-ditetradec-7-enoylglycerol + Diphosphate  (cytosol)
   Genes: AMCSP07_RS04540

38. Phosphatidylglycerol synthase (n-C14:1), EC 2.7.8.5
   CDP-1,2-ditetradec-7-enoylglycerol + Glycerol 3-phosphate -> CMP + H+ + Phosphatidylglycerophosphate (ditetradec-7-enoyl, n-C14:1)  (cytosol)
   Genes: AMCSP07_RS13585

39. phosphatidylglycerol phosphate phosphatase (n-C14:1), EC 3.1.3.27
   H2O + Phosphatidylglycerophosphate (ditetradec-7-enoyl, n-C14:1) -> Phosphatidylglycerol (ditetradec-7-enoyl, n-C14:1) + phosphate  (cytosol)
   Genes: AMCSP07_RS12030

40. glycerol-3-phosphate acyltransferase (C16:0), EC 2.3.1.15
   Glycerol 3-phosphate + Palmitoyl-ACP (n-C16:0ACP) -> 1-hexadecanoyl-sn-glycerol 3-phosphate + acyl carrier protein  (cytosol)
   Genes: AMCSP07_RS07115 and AMCSP07_RS03455

41. palmitoyl-1-acylglycerol-3-phosphate O-acyltransferase, EC 2.3.1.51
   1-hexadecanoyl-sn-glycerol 3-phosphate + Palmitoyl-CoA (n-C16:0CoA) -> CoA + 1,2-dihexadecanoyl-sn-glycerol 3-phosphate  (cytosol)
   Genes: AMCSP07_RS10530

42. CDP-diacylglycerol synthetase (n-C16:0), EC 2.7.7.41
   CTP + H+ + 1,2-dihexadecanoyl-sn-glycerol 3-phosphate -> CDP-1,2-dihexadecanoylglycerol + Diphosphate  (cytosol)
   Genes: AMCSP07_RS04540

43. Phosphatidylglycerol synthase (n-C16:0), EC 2.7.8.5
   CDP-1,2-dihexadecanoylglycerol + Glycerol 3-phosphate -> CMP + H+ + Phosphatidylglycerophosphate (dihexadecanoyl, n-C16:0)  (cytosol)
   Genes: AMCSP07_RS13585

44. phosphatidylglycerol phosphate phosphatase (n-C16:0), EC 3.1.3.27
   H2O + Phosphatidylglycerophosphate (dihexadecanoyl, n-C16:0) -> Phosphatidylglycerol (dihexadecanoyl, n-C16:0) + phosphate  (cytosol)
   Genes: AMCSP07_RS12030

45. 1-hexadecanoyl-sn-glycerol 3-phosphate O-acyltransferase (n-C16:0), EC 2.3.1.51
   1-hexadecanoyl-sn-glycerol 3-phosphate + Palmitoyl-ACP (n-C16:0ACP) -> acyl carrier protein + 1,2-dihexadecanoyl-sn-glycerol 3-phosphate  (cytosol)
   Genes: AMCSP07_RS10530

46. glycerol-3-phosphate acyltransferase (C16:1), EC 2.3.1.15
   Glycerol 3-phosphate + cis-hexadec-9-enoyl-[acyl-carrier protein] (n-C16:1) -> 1-hexadec-9-enoyl-sn-glycerol 3-phosphate + acyl carrier protein  (cytosol)
   Genes: AMCSP07_RS03455 and AMCSP07_RS07115

47. 1-hexadec-7-enoyl-sn-glycerol 3-phosphate O-acyltransferase (n-C16:1), EC 2.3.1.51
   1-hexadec-9-enoyl-sn-glycerol 3-phosphate + cis-hexadec-9-enoyl-[acyl-carrier protein] (n-C16:1) -> acyl carrier protein + 1,2-dihexadec-9-enoyl-sn-glycerol 3-phosphate  (cytosol)
   Genes: AMCSP07_RS10530

48. CDP-diacylglycerol synthetase (n-C16:1), EC 2.7.7.41
   CTP + H+ + 1,2-dihexadec-9-enoyl-sn-glycerol 3-phosphate -> CDP-1,2-dihexadec-9-enoylglycerol + Diphosphate  (cytosol)
   Genes: AMCSP07_RS04540

49. Phosphatidylglycerol synthase (n-C16:1), EC 2.7.8.5
   CDP-1,2-dihexadec-9-enoylglycerol + Glycerol 3-phosphate -> CMP + H+ + Phosphatidylglycerophosphate (dihexadec-9-enoyl, n-C16:1)  (cytosol)
   Genes: AMCSP07_RS13585

50. phosphatidylglycerol phosphate phosphatase (n-C16:1), EC 3.1.3.27
   H2O + Phosphatidylglycerophosphate (dihexadec-9-enoyl, n-C16:1) -> Phosphatidylglycerol (dihexadec-9-enoyl, n-C16:1) + phosphate  (cytosol)
   Genes: AMCSP07_RS12030

51. glycerol-3-phosphate acyltransferase (C18:0), EC 2.3.1.15
   Glycerol 3-phosphate + Octadecanoyl-ACP (n-C18:0ACP) -> 1-octadecanoyl-sn-glycerol 3-phosphate + acyl carrier protein  (cytosol)
   Genes: AMCSP07_RS07115 and AMCSP07_RS03455

52. stearoyl-1-acylglycerol-3-phosphate O-acyltransferase, EC 2.3.1.51
   1-octadecanoyl-sn-glycerol 3-phosphate + Stearoyl-CoA (n-C18:0CoA) -> CoA + 1,2-dioctadecanoyl-sn-glycerol 3-phosphate  (cytosol)
   Genes: AMCSP07_RS10530

53. CDP-diacylglycerol synthetase (n-C18:0), EC 2.7.7.41
   CTP + H+ + 1,2-dioctadecanoyl-sn-glycerol 3-phosphate -> CDP-1,2-dioctadecanoylglycerol + Diphosphate  (cytosol)
   Genes: AMCSP07_RS04540

54. Phosphatidylglycerol synthase (n-C18:0), EC 2.7.8.5
   CDP-1,2-dioctadecanoylglycerol + Glycerol 3-phosphate -> CMP + H+ + Phosphatidylglycerophosphate (dioctadecanoyl, n-C18:0)  (cytosol)
   Genes: AMCSP07_RS13585

55. phosphatidylglycerol phosphate phosphatase (n-C18:0), EC 3.1.3.27
   H2O + Phosphatidylglycerophosphate (dioctadecanoyl, n-C18:0) -> Phosphatidylglycerol (dioctadecanoyl, n-C18:0) + phosphate  (cytosol)
   Genes: AMCSP07_RS12030

56. Phosphatidylserine syntase (n-C18:0), EC 2.7.8.8
   CDP-1,2-dioctadecanoylglycerol + L-serine -> CMP + H+ + phosphatidylserine (dioctadecanoyl, n-C18:0)  (cytosol)

57. Phosphatidylserine decarboxylase (n-C18:0), EC 4.1.1.65
   H+ + phosphatidylserine (dioctadecanoyl, n-C18:0) -> CO2 + phosphatidylethanolamine (dioctadecanoyl, n-C18:0)  (cytosol)

58. Phosphatidate phosphatase (n-C18:0), EC 3.1.3.4
   H2O + 1,2-dioctadecanoyl-sn-glycerol 3-phosphate -> 1,2-Diacyl-sn-glycerol (dioctadecanoyl, n-C18:0) + phosphate  (cytosol)

59. diacylglycerol kinase (n-C18:0), EC 2.7.1.107
   1,2-Diacyl-sn-glycerol (dioctadecanoyl, n-C18:0) + ATP -> ADP + H+ + 1,2-dioctadecanoyl-sn-glycerol 3-phosphate  (cytosol)
   Genes: AMCSP07_RS07695

60. 1-octadecanoyl-sn-glycerol 3-phosphate O-acyltransferase (n-C18:0), EC 2.3.1.51
   1-octadecanoyl-sn-glycerol 3-phosphate + Octadecanoyl-ACP (n-C18:0ACP) -> acyl carrier protein + 1,2-dioctadecanoyl-sn-glycerol 3-phosphate  (cytosol)
   Genes: AMCSP07_RS10530

61. glycerol-3-phosphate acyltransferase (C18:1), EC 2.3.1.15
   Glycerol 3-phosphate + cis-octadec-11-enoyl-[acyl-carrier protein] (n-C18:1) -> 1-octadec-11-enoyl-sn-glycerol 3-phosphate + acyl carrier protein  (cytosol)
   Genes: AMCSP07_RS03455 and AMCSP07_RS07115

62. 1-octadec-7-enoyl-sn-glycerol 3-phosphate O-acyltransferase (n-C18:1), EC 2.3.1.51
   1-octadec-11-enoyl-sn-glycerol 3-phosphate + cis-octadec-11-enoyl-[acyl-carrier protein] (n-C18:1) -> acyl carrier protein + 1,2-dioctadec-11-enoyl-sn-glycerol 3-phosphate  (cytosol)
   Genes: AMCSP07_RS10530

63. CDP-diacylglycerol synthetase (n-C18:1), EC 2.7.7.41
   CTP + H+ + 1,2-dioctadec-11-enoyl-sn-glycerol 3-phosphate -> CDP-1,2-dioctadec-11-enoylglycerol + Diphosphate  (cytosol)
   Genes: AMCSP07_RS04540

64. Phosphatidylglycerol synthase (n-C18:1), EC 2.7.8.5
   CDP-1,2-dioctadec-11-enoylglycerol + Glycerol 3-phosphate -> CMP + H+ + Phosphatidylglycerophosphate (dioctadec-11-enoyl, n-C18:1)  (cytosol)
   Genes: AMCSP07_RS13585

65. phosphatidylglycerol phosphate phosphatase (n-C18:1), EC 3.1.3.27
   H2O + Phosphatidylglycerophosphate (dioctadec-11-enoyl, n-C18:1) -> Phosphatidylglycerol (dioctadec-11-enoyl, n-C18:1) + phosphate  (cytosol)
   Genes: AMCSP07_RS12030

66. anteisopentadecanoyl-glycerol-3-phosphate O-acyltransferase, EC 2.3.1.15
   fa4coa,Anteiso-C15:0 CoA Anteisopentadecanoyl-CoA + Glycerol 3-phosphate + H+ -> 1-anteisopentadecanoyl-sn-glycerol 3-phosphate (12-methyl-tetradecanoyl, anteiso-C15) + CoA  (cytosol)
   Genes: AMCSP07_RS03455 and AMCSP07_RS07115

67. anteisopentadecanoyl-1-acylglycerol-3-phosphate O-acyltransferase, EC 2.3.1.51
   1-anteisopentadecanoyl-sn-glycerol 3-phosphate (12-methyl-tetradecanoyl, anteiso-C15) + fa4coa,Anteiso-C15:0 CoA Anteisopentadecanoyl-CoA -> CoA + H+ + 1,2-dianteisopentadecanoyl-sn-glycerol 3-phosphate (12-methyl-tetradecanoyl, anteiso-C15)  (cytosol)
   Genes: AMCSP07_RS10530

68. anteisopentadecanoyl-phosphatidate cytidylyltransferase, EC 2.7.7.41
   CTP + H+ + 1,2-dianteisopentadecanoyl-sn-glycerol 3-phosphate (12-methyl-tetradecanoyl, anteiso-C15) -> CDP-1,2-dianteisopentadecanoylglycerol (12-methyl-tetradecanoyl, anteiso-C15) + Diphosphate  (cytosol)
   Genes: AMCSP07_RS04540

69. anteisopentadecanoyl-CDPdiacylglycerolsn-glycerol-3-phosphate 3-phosphatidyltransferase, EC 2.7.8.5
   CDP-1,2-dianteisopentadecanoylglycerol (12-methyl-tetradecanoyl, anteiso-C15) + Glycerol 3-phosphate -> CMP + H+ + Phosphatidylglycerophosphate (12-methyl-tetradecanoyl, anteiso-C15)  (cytosol)
   Genes: AMCSP07_RS13585

70. anteisopentadecanoyl-Phosphatidylglycerophosphate phosphohydrolase, EC 3.1.3.27
   H2O + Phosphatidylglycerophosphate (12-methyl-tetradecanoyl, anteiso-C15) -> Phosphatidylglycerol (12-methyl-tetradecanoyl, anteiso-C15) + phosphate  (cytosol)
   Genes: AMCSP07_RS12030

71. anteisoheptadecanoyl-glycerol-3-phosphate O-acyltransferase, EC 2.3.1.15
   fa12coa,Anteiso-C17:0 CoA Anteisoheptadecanoyl-CoA + Glycerol 3-phosphate -> 1-anteisoheptadecanoyl-sn-glycerol 3-phosphate (14-methyl-hexadecanoyl, anteiso-C17) + CoA  (cytosol)
   Genes: AMCSP07_RS03455 and AMCSP07_RS07115

72. anteisoheptadecanoyl-1-acylglycerol-3-phosphate O-acyltransferase, EC 2.3.1.51
   1-anteisoheptadecanoyl-sn-glycerol 3-phosphate (14-methyl-hexadecanoyl, anteiso-C17) + fa12coa,Anteiso-C17:0 CoA Anteisoheptadecanoyl-CoA -> CoA + 1,2-dianteisoheptadecanoyl-sn-glycerol 3-phosphate (14-methyl-hexadecanoyl, anteiso-C17)  (cytosol)
   Genes: AMCSP07_RS10530

73. anteisoheptadecanoyl-phosphatidate cytidylyltransferase, EC 2.7.7.41
   CTP + H+ + 1,2-dianteisoheptadecanoyl-sn-glycerol 3-phosphate (14-methyl-hexadecanoyl, anteiso-C17) -> CDP-1,2-dianteisoheptadecanoylglycerol (14-methyl-hexadecanoyl, anteiso-C17) + Diphosphate  (cytosol)
   Genes: AMCSP07_RS04540

74. anteisoheptadecanoyl-CDPdiacylglycerolsn-glycerol-3-phosphate 3-phosphatidyltransferase, EC 2.7.8.5
   CDP-1,2-dianteisoheptadecanoylglycerol (14-methyl-hexadecanoyl, anteiso-C17) + Glycerol 3-phosphate -> CMP + H+ + Phosphatidylglycerophosphate (14-methyl-hexadecanoyl, anteiso-C17)  (cytosol)
   Genes: AMCSP07_RS13585

75. anteisoheptadecanoyl-Phosphatidylglycerophosphate phosphohydrolase, EC 3.1.3.27
   H2O + Phosphatidylglycerophosphate (14-methyl-hexadecanoyl, anteiso-C17) -> Phosphatidylglycerol (14-methyl-hexadecanoyl, anteiso-C17) + phosphate  (cytosol)
   Genes: AMCSP07_RS12030

76. anteisoheptadecanoyl-CDPdiacylglycerol-serine O-phosphatidyltransferase, EC 2.7.8.8
   CDP-1,2-dianteisoheptadecanoylglycerol (14-methyl-hexadecanoyl, anteiso-C17) + L-serine -> CMP + H+ + Phosphatidylserine (14-methyl-hexadecanoyl, anteiso-C17)  (cytosol)

77. anteisoheptadecanoyl-phosphatidylserine decarboxylase, EC 4.1.1.65
   H+ + Phosphatidylserine (14-methyl-hexadecanoyl, anteiso-C17) -> CO2 + Phosphatidylethanolamine (14-methyl-hexadecanoyl, anteiso-C17)  (cytosol)

78. anteisoheptadecanoyl-phosphatidic acid phosphatase, EC 3.1.3.4
   H2O + 1,2-dianteisoheptadecanoyl-sn-glycerol 3-phosphate (14-methyl-hexadecanoyl, anteiso-C17) -> 1,2-Dianteisoheptadecanoyl-sn-glycerol + phosphate  (cytosol)

79. anteisoheptadecanoyl-UDP-glucosyltransferase (monoglucosyl)
   1,2-Dianteisoheptadecanoyl-sn-glycerol + UDPglucose <-> H+ + Monoglucosyl-1,2 dianteisoheptadecanoylglycerol + UDP  (cytosol)

80. anteisoheptadecanoyl-UDP-glucosyltransferase (diglucosyl)
   Monoglucosyl-1,2 dianteisoheptadecanoylglycerol + UDPglucose <-> Diglucosyl-1,2 dianteisoheptadecanoylglycerol + H+ + UDP  (cytosol)

81. anteisoheptadecanoyl-Diacylglycerol kinase, EC 2.7.1.107
   1,2-Dianteisoheptadecanoyl-sn-glycerol + ATP -> ADP + H+ + 1,2-dianteisoheptadecanoyl-sn-glycerol 3-phosphate (14-methyl-hexadecanoyl, anteiso-C17)  (cytosol)
   Genes: AMCSP07_RS07695

82. isotetradecanoyl-glycerol-3-phosphate O-acyltransferase, EC 2.3.1.15
   Glycerol 3-phosphate + H+ + fa1coa,Iso-C14:0 CoA Isotetradecanoyl-CoA -> 1-isotetradecanoyl-sn-glycerol 3-phosphate (12-methyl-tridecanoyl, iso-C14) + CoA  (cytosol)
   Genes: AMCSP07_RS03455 and AMCSP07_RS07115

83. isotetradecanoyl-1-acylglycerol-3-phosphate O-acyltransferase, EC 2.3.1.51
   1-isotetradecanoyl-sn-glycerol 3-phosphate (12-methyl-tridecanoyl, iso-C14) + fa1coa,Iso-C14:0 CoA Isotetradecanoyl-CoA -> CoA + H+ + 1,2-diisotetradecanoyl-sn-glycerol 3-phosphate (12-methyl-tridecanoyl, iso-C14)  (cytosol)
   Genes: AMCSP07_RS10530

84. isotetradecanoyl-phosphatidate cytidylyltransferase, EC 2.7.7.41
   CTP + H+ + 1,2-diisotetradecanoyl-sn-glycerol 3-phosphate (12-methyl-tridecanoyl, iso-C14) -> CDP-1,2-diisotetradecanoylglycerol (12-methyl-tridecanoyl, iso-C14) + Diphosphate  (cytosol)
   Genes: AMCSP07_RS04540

85. isotetradecanoyl-CDPdiacylglycerolsn-glycerol-3-phosphate 3-phosphatidyltransferase, EC 2.7.8.5
   CDP-1,2-diisotetradecanoylglycerol (12-methyl-tridecanoyl, iso-C14) + Glycerol 3-phosphate -> CMP + H+ + Phosphatidylglycerophosphate (12-methyltridecanoyl, iso-C14)  (cytosol)
   Genes: AMCSP07_RS13585

86. isotetradecanoyl-Phosphatidylglycerophosphate phosphohydrolase, EC 3.1.3.27
   H2O + Phosphatidylglycerophosphate (12-methyltridecanoyl, iso-C14) -> Phosphatidylglycerol (12-methyltridecanoyl, iso-C14) + phosphate  (cytosol)
   Genes: AMCSP07_RS12030

87. isopentadecanoyl-glycerol-3-phosphate O-acyltransferase, EC 2.3.1.15
   Glycerol 3-phosphate + H+ + fa3coa,Iso-C15:0 CoA Isopentadecanoyl-CoA -> 1-isopentadecanoyl-sn-glycerol 3-phosphate (13-methyl-tetradecanoyl, iso-C15) + CoA  (cytosol)
   Genes: AMCSP07_RS07115 and AMCSP07_RS03455

88. isopentadecanoyl-1-acylglycerol-3-phosphate O-acyltransferase, EC 2.3.1.51
   1-isopentadecanoyl-sn-glycerol 3-phosphate (13-methyl-tetradecanoyl, iso-C15) + fa3coa,Iso-C15:0 CoA Isopentadecanoyl-CoA -> CoA + H+ + 1,2-diisopentadecanoyl-sn-glycerol 3-phosphate (13-methyl-tetradecanoyl, iso-C15)  (cytosol)
   Genes: AMCSP07_RS10530

89. isopentadecanoyl-phosphatidate cytidylyltransferase, EC 2.7.7.41
   CTP + H+ + 1,2-diisopentadecanoyl-sn-glycerol 3-phosphate (13-methyl-tetradecanoyl, iso-C15) -> CDP-1,2-diisopentadecanoylglycerol (13-methyl-tetradecanoyl, iso-C15) + Diphosphate  (cytosol)
   Genes: AMCSP07_RS04540

90. isopentadecanoyl-CDPdiacylglycerolsn-glycerol-3-phosphate 3-phosphatidyltransferase, EC 2.7.8.5
   CDP-1,2-diisopentadecanoylglycerol (13-methyl-tetradecanoyl, iso-C15) + Glycerol 3-phosphate -> CMP + H+ + Phosphatidylglycerophosphate (13-methyltetradecanoyl, iso-C15)  (cytosol)
   Genes: AMCSP07_RS13585

91. isopentadecanoyl-Phosphatidylglycerophosphate phosphohydrolase, EC 3.1.3.27
   H2O + Phosphatidylglycerophosphate (13-methyltetradecanoyl, iso-C15) -> Phosphatidylglycerol (13-methyltetradecanoyl, iso-C15) + phosphate  (cytosol)
   Genes: AMCSP07_RS12030

92. isohexadecanoyl-glycerol-3-phosphate O-acyltransferase, EC 2.3.1.15
   Glycerol 3-phosphate + H+ + fa6coa,Iso-C16:0 CoA Isohexadecanoyl-CoA -> 1-isohexadecanoyl-sn-glycerol 3-phosphate (14-methyl-pentadecanoyl, iso-C16) + CoA  (cytosol)
   Genes: AMCSP07_RS03455 and AMCSP07_RS07115

93. isohexadecanoyl-1-acylglycerol-3-phosphate O-acyltransferase, EC 2.3.1.51
   1-isohexadecanoyl-sn-glycerol 3-phosphate (14-methyl-pentadecanoyl, iso-C16) + fa6coa,Iso-C16:0 CoA Isohexadecanoyl-CoA -> CoA + H+ + 1,2-diisohexadecanoyl-sn-glycerol 3-phosphate (14-methyl-pentadecanoyl, iso-C16)  (cytosol)
   Genes: AMCSP07_RS10530

94. isohexadecanoyl-phosphatidate cytidylyltransferase, EC 2.7.7.41
   CTP + H+ + 1,2-diisohexadecanoyl-sn-glycerol 3-phosphate (14-methyl-pentadecanoyl, iso-C16) -> CDP-1,2-diisohexadecanoylglycerol (14-methyl-pentadecanoyl, iso-C16) + Diphosphate  (cytosol)
   Genes: AMCSP07_RS04540

95. isohexadecanoyl-CDPdiacylglycerolsn-glycerol-3-phosphate 3-phosphatidyltransferase, EC 2.7.8.5
   CDP-1,2-diisohexadecanoylglycerol (14-methyl-pentadecanoyl, iso-C16) + Glycerol 3-phosphate -> CMP + H+ + Phosphatidylglycerophosphate (14-methylpentadecanoyl, iso-C16)  (cytosol)
   Genes: AMCSP07_RS13585

96. isohexadecanoyl-Phosphatidylglycerophosphate phosphohydrolase, EC 3.1.3.27
   H2O + Phosphatidylglycerophosphate (14-methylpentadecanoyl, iso-C16) -> Phosphatidylglycerol (14-methylpentadecanoyl, iso-C16) + phosphate  (cytosol)
   Genes: AMCSP07_RS12030

97. isoheptadecanoyl-glycerol-3-phosphate O-acyltransferase, EC 2.3.1.15
   Glycerol 3-phosphate + fa11coa, Iso-C17:0 CoA Isoheptadecanoyl-CoA -> 1-isoheptadecanoyl-sn-glycerol 3-phosphate (15-methyl-hexadecanoyl, iso-C17) + CoA  (cytosol)
   Genes: AMCSP07_RS03455 and AMCSP07_RS07115

98. isoheptadecanoyl-1-acylglycerol-3-phosphate O-acyltransferase, EC 2.3.1.51
   1-isoheptadecanoyl-sn-glycerol 3-phosphate (15-methyl-hexadecanoyl, iso-C17) + fa11coa, Iso-C17:0 CoA Isoheptadecanoyl-CoA -> CoA + 1,2-diisoheptadecanoyl-sn-glycerol 3-phosphate (15-methyl-hexadecanoyl, iso-C17)  (cytosol)
   Genes: AMCSP07_RS10530

99. isoheptadecanoyl-phosphatidate cytidylyltransferase, EC 2.7.7.41
   CTP + H+ + 1,2-diisoheptadecanoyl-sn-glycerol 3-phosphate (15-methyl-hexadecanoyl, iso-C17) -> CDP-1,2-diisoheptadecanoylglycerol (15-methyl-hexadecanoyl, iso-C17) + Diphosphate  (cytosol)
   Genes: AMCSP07_RS04540

100. isoheptadecanoyl-CDPdiacylglycerolsn-glycerol-3-phosphate 3-phosphatidyltransferase, EC 2.7.8.5
   CDP-1,2-diisoheptadecanoylglycerol (15-methyl-hexadecanoyl, iso-C17) + Glycerol 3-phosphate -> CMP + H+ + Phosphatidylglycerophosphate (15-methyl-hexadecanoyl, iso-C17)  (cytosol)
   Genes: AMCSP07_RS13585

101. isoheptadecanoyl-Phosphatidylglycerophosphate phosphohydrolase, EC 3.1.3.27
   H2O + Phosphatidylglycerophosphate (15-methyl-hexadecanoyl, iso-C17) -> Phosphatidylglycerol (15-methyl-hexadecanoyl, iso-C17) + phosphate  (cytosol)
   Genes: AMCSP07_RS12030

102. isoheptadecanoyl-CDPdiacylglycerol-serine O-phosphatidyltransferase, EC 2.7.8.8
   CDP-1,2-diisoheptadecanoylglycerol (15-methyl-hexadecanoyl, iso-C17) + L-serine -> CMP + H+ + Phosphatidylserine (15-methyl-hexadecanoyl, iso-C17)  (cytosol)

103. isoheptadecanoyl-phosphatidylserine decarboxylase, EC 4.1.1.65
   H+ + Phosphatidylserine (15-methyl-hexadecanoyl, iso-C17) -> CO2 + Phosphatidylethanolamine (15-methyl-hexadecanoyl, iso-C17)  (cytosol)

104. isoheptadecanoyl-phosphatidic acid phosphatase, EC 3.1.3.4
   H2O + 1,2-diisoheptadecanoyl-sn-glycerol 3-phosphate (15-methyl-hexadecanoyl, iso-C17) -> 1,2-Diisoheptadecanoyl-sn-glycerol + phosphate  (cytosol)

105. isoheptadecanoyl-Diacylglycerol kinase, EC 2.7.1.107
   1,2-Diisoheptadecanoyl-sn-glycerol + ATP -> ADP + H+ + 1,2-diisoheptadecanoyl-sn-glycerol 3-phosphate (15-methyl-hexadecanoyl, iso-C17)  (cytosol)
   Genes: AMCSP07_RS07695

106. glycerol-3-phosphate cytidylyltransferase, EC 2.7.7.39
   CTP + Glycerol 3-phosphate + H+ -> CDPglycerol + Diphosphate  (cytosol)

107. Glycerol-3-Phosphate Dehydrogenase (NAD), EC 1.1.1.94
   Glycerol 3-phosphate + NAD+ <-> Dihydroxyacetone phosphate + H+ + NADH  (cytosol)
   Genes: AMCSP07_RS12935

108. glycerol-3-phosphate dehydrogenase (NADP), EC 1.1.1.94
   Glycerol 3-phosphate + NADP+ -> Dihydroxyacetone phosphate + H+ + NADPH  (cytosol)
   Genes: AMCSP07_RS12935

109. glycerol 3 phosphate oxidase, EC 1.1.3.21
   Glycerol 3-phosphate + O2 -> Dihydroxyacetone phosphate + Hydrogen peroxide  (cytosol)
   Genes: AMCSP07_RS13395

110. apolipoprotein N acyl transferase, EC 2.3.1.-
   Acetyl-CoA + H2O + 2,3,4,5-Tetrahydrodipicolinate <-> N Acetyl L 2 amino 6 oxopimelate + CoA  (cytosol)
   Genes: 914135.3.26.peg

111. diacylglycerol kinase (n-C12:0), EC 2.7.1.107
   1,2-Diacyl-sn-glycerol (didodecanoyl, n-C12:0) + ATP -> ADP + H+ + 1,2-didodecanoyl-sn-glycerol 3-phosphate  (cytosol)
   Genes: AMCSP07_RS07695

112. diacylglycerol kinase (n-C14:0), EC 2.7.1.107
   1,2-Diacyl-sn-glycerol (ditetradecanoyl, n-C14:0) + ATP -> ADP + H+ + 1,2-ditetradecanoyl-sn-glycerol 3-phosphate  (cytosol)
   Genes: AMCSP07_RS07695

113. diacylglycerol kinase (n-C14:1), EC 2.7.1.107
   1,2-Diacyl-sn-glycerol (ditetradec-7-enoyl, n-C14:1) + ATP -> ADP + H+ + 1,2-ditetradec-7-enoyl-sn-glycerol 3-phosphate  (cytosol)
   Genes: AMCSP07_RS07695

114. diacylglycerol kinase (n-C16:0), EC 2.7.1.107
   1,2-Diacyl-sn-glycerol (dihexadecanoyl, n-C16:0) + ATP -> ADP + H+ + 1,2-dihexadecanoyl-sn-glycerol 3-phosphate  (cytosol)
   Genes: AMCSP07_RS07695

115. diacylglycerol kinase (n-C16:1), EC 2.7.1.107
   1,2-Diacyl-sn-glycerol (dihexadec-9-enoyl, n-C16:1) + ATP -> ADP + H+ + 1,2-dihexadec-9-enoyl-sn-glycerol 3-phosphate  (cytosol)
   Genes: AMCSP07_RS07695

116. diacylglycerol kinase (n-C18:1), EC 2.7.1.107
   1,2-Diacyl-sn-glycerol (dioctadec-11-enoyl, n-C18:1) + ATP -> ADP + H+ + 1,2-dioctadec-11-enoyl-sn-glycerol 3-phosphate  (cytosol)
   Genes: AMCSP07_RS07695

117. Glycerophosphodiester Phosphodiesterase (Glycerophosphocholine), EC 3.1.4.2, 3.1.4.46
   sn-Glycero-3-phosphocholine + H2O -> Choline + Glycerol 3-phosphate + H+  (cytosol)
   Genes: AMCSP07_RS07820

118. Glycerophosphodiester phosphodiesterase (Glycerophosphoethanolamine), EC 3.1.4.46
   sn-Glycero-3-phosphoethanolamine + H2O -> Ethanolamine + Glycerol 3-phosphate + H+  (cytosol)
   Genes: AMCSP07_RS07820

119. Glycerophosphodiester phosphodiesterase (Glycerophosphoglycerol), EC 3.1.4.46
   Glycerophosphoglycerol + H2O -> Glycerol 3-phosphate + Glycerol + H+  (cytosol)
   Genes: AMCSP07_RS07820

120. anteisopentadecanoyl-Diacylglycerol kinase, EC 2.7.1.107
   1,2-Dianteisopentadecanoyl-sn-glycerol + ATP -> ADP + H+ + 1,2-dianteisopentadecanoyl-sn-glycerol 3-phosphate (12-methyl-tetradecanoyl, anteiso-C15)  (cytosol)
   Genes: AMCSP07_RS07695

121. isohexadecanoyl-Diacylglycerol kinase, EC 2.7.1.107
   1,2-Diisohexadecanoyl-sn-glycerol + ATP -> ADP + H+ + 1,2-diisohexadecanoyl-sn-glycerol 3-phosphate (14-methyl-pentadecanoyl, iso-C16)  (cytosol)
   Genes: AMCSP07_RS07695

122. isopentadecanoyl-Diacylglycerol kinase, EC 2.7.1.107
   1,2-Diisopentadecanoyl-sn-glycerol + ATP -> ADP + H+ + 1,2-diisopentadecanoyl-sn-glycerol 3-phosphate (13-methyl-tetradecanoyl, iso-C15)  (cytosol)
   Genes: AMCSP07_RS07695

123. isotetradecanoyl-Diacylglycerol kinase, EC 2.7.1.107
   1,2-Diisotetradecanoyl-sn-glycerol + ATP -> ADP + H+ + 1,2-diisotetradecanoyl-sn-glycerol 3-phosphate (12-methyl-tridecanoyl, iso-C14)  (cytosol)
   Genes: AMCSP07_RS07695

Genes: AMCSP07_RS05275, AMCSP07_RS10530, 914135.3.26.peg, AMCSP07_RS04230, AMCSP07_RS07695, AMCSP07_RS04540, AMCSP07_RS03455, AMCSP07_RS07115, AMCSP07_RS12935, AMCSP07_RS13395, AMCSP07_RS04500, AMCSP07_RS13400, AMCSP07_RS07820, AMCSP07_RS12030, AMCSP07_RS13585

Subsystem: Glycerophospholipid metabolism